One subsystem of universe_grampos (cdanielmachado/carveme), a genome-scale metabolic model of an organism or community that the file does not name: 12 reactions.
The model file names no subsystems; reactions are grouped by the subsystem or pathway that their identifiers have in BiGG, VMH, KEGG or MetaCyc, so a group may be only a fragment of its pathway.

1. 5-hydroxybenzimidazole synthase
   5-amino-1-(5-phospho-D-ribosyl)imidazole → 5-hydroxybenzimidazole + Formate + Ammonium + Phosphate  (cytosol)

2. 5-hydroxybenzimidazole methyltransferase
   5-hydroxybenzimidazole + 2 S-Adenosyl-L-methionine + Nicotinamide adenine dinucleotide phosphate - reduced → 2 S-Adenosyl-L-homocysteine + 5,6-Dimethylbenzimidazole + H2O + H+ + Nicotinamide adenine dinucleotide phosphate  (cytosol)

3. Acyl Carrier Protein Synthase, EC 3.6.1.-
   Coenzyme A + H2O → 2 H+ + Pantetheine 4'-phosphate + Adenosine 3',5'-bisphosphate  (cytosol)

4. Adenosylcobinamide-phosphate synthase, EC 6.3.1.10
   Adenosyl-cobyric acid + 1-Aminopropan-2-ol + ATP → Adenosyl cobinamide + ADP + H+ + Phosphate  (cytosol)

5. Adenosylcobinamide-phosphate synthase, EC 6.3.1.10
   Adenosyl-cobyric acid + D-1-Aminopropan-2-ol O-phosphate + ATP → Adenosyl cobinamide phosphate + ADP + H+ + Phosphate  (cytosol)

6. Hydroxymethylpyrimidine kinase (CTP)
   4-Amino-5-hydroxymethyl-2-methylpyrimidine + CTP → 4-Amino-2-methyl-5-phosphomethylpyrimidine + CDP + H+  (cytosol)

7. Hydroxymethylpyrimidine kinase (UTP)
   4-Amino-5-hydroxymethyl-2-methylpyrimidine + UTP → 4-Amino-2-methyl-5-phosphomethylpyrimidine + H+ + UDP  (cytosol)

8. Hydroxymethylpyrimidine kinase (GTP)
   4-Amino-5-hydroxymethyl-2-methylpyrimidine + GTP → 4-Amino-2-methyl-5-phosphomethylpyrimidine + GDP + H+  (cytosol)

9. 5,10-methylenetetrahydrofolate reductase (FADH2), EC 1.7.99.5
   Flavin adenine dinucleotide reduced + H+ + 5,10-Methylenetetrahydrofolate → 5-Methyltetrahydrofolate + Flavin adenine dinucleotide oxidized  (cytosol)

10. Phosphopantothenate-cysteine ligase, EC 6.3.2.5
   D-4'-Phosphopantothenate + CTP + L-Cysteine → N-((R)-4-Phosphopantothenoyl)-L-cysteine + CDP + H+ + Phosphate  (cytosol)

11. Protoporphyrinogen oxidase (anaerobic, menaquinone)
   3 Menaquinone 8 + Protoporphyrinogen IX → 3 Menaquinol 8 + Protoporphyrin  (cytosol)

12. Protoporphyrinogen oxidase (anaerobic, FAD)
   3 Flavin adenine dinucleotide oxidized + Protoporphyrinogen IX → 3 Flavin adenine dinucleotide reduced + Protoporphyrin  (cytosol)

Subsystem: Vitamins and Cofactor Biosynthesis